One subsystem of Roseibacterium-elongatum (paromita98/RECONSTRUCTION-OF-GENOME-SCALE-METABOLIC-MODEL), a genome-scale metabolic model of Roseicyclus elongatus: 3 reactions and 6 genes.

1. 3-oxoadipate:NAD+ oxidoreductase, EC 1.3.1.32
   H+ + NADH + Maleylacetate -> NAD + 3-Oxoadipate  (cytosol)
   Genes: NZ_CP004372_1_1262262_1260847 or NZ_CP004372_1_1632638_1631514 or NZ_CP004372_1_2198498_2197077 or NZ_CP004372_1_3537424_3536006 or NZ_CP004372_1_561563_560139 or NZ_CP004372_1_776110_774680

2. 3-oxoadipate:NADP+ oxidoreductase, EC 1.3.1.32
   H+ + NADPH + Maleylacetate -> NADP + 3-Oxoadipate  (cytosol)
   Genes: NZ_CP004372_1_1262262_1260847 or NZ_CP004372_1_1632638_1631514 or NZ_CP004372_1_2198498_2197077 or NZ_CP004372_1_3537424_3536006 or NZ_CP004372_1_561563_560139 or NZ_CP004372_1_776110_774680

3. maleylacetate reductase, EC 1.3.1.32
   H+ + NADH + 5-Methylmaleylacetate -> NAD + 2-Methyl-3-oxoadipate  (cytosol)
   Genes: NZ_CP004372_1_1262262_1260847 or NZ_CP004372_1_1632638_1631514 or NZ_CP004372_1_2198498_2197077 or NZ_CP004372_1_3537424_3536006 or NZ_CP004372_1_561563_560139 or NZ_CP004372_1_776110_774680

Subsystem: 3,5-dichlorocatechol degradation